One subsystem of Path2Models BMID000000142212, a genome-scale metabolic model of Staphylococcus aureus subsp. aureus 11819-97: 17 reactions and 18 genes.
The model assigns no subsystems; reactions are grouped by the KEGG pathway of their KEGG reaction, so a group may be only a fragment of its pathway. Arrows are two-way because the pipeline did not curate directions.

- alpha-D-glucose 6-phosphate(2-) <=> alpha-D-glucose 1-phosphate(2-) in the intracellular. alpha-D-Glucose 1-phosphate 1,6-phosphomutase (EC 5.4.2.10, 5.4.2.2, 5.4.2.5, 5.4.2.6, 5.4.2.8), encoded by MS7_2497. KEGG R00959.
- H(+) + diphosphate(3-) + UDP-D-glucose(2-) <=> H(+) + UTP (3-) + alpha-D-glucose 1-phosphate(2-) in the intracellular. UTP:alpha-D-glucose-1-phosphate uridylyltransferase (EC 2.7.7.9), encoded by MS7_2503. KEGG R00289.
- 2 H(+) + D-tagatose 1,6-bisphosphate + UDP <=> UTP (3-) + D-tagatofuranose 6-phosphate(2-) in the intracellular. UTP:D-Tagatose 6-phosphate 1-phosphotransferase (EC 2.7.1.11), encoded by MS7_1705 or MS7_2216. KEGG R03238.
- H(+) + D-tagatose 1,6-bisphosphate + ADP <=> ATP + D-tagatofuranose 6-phosphate(2-) in the intracellular. ATP:D-tagatose-6-phosphate 1-phosphotransferase (EC 2.7.1.11, 2.7.1.144, 2.7.1.145, 2.7.1.56), encoded by MS7_2216 or MS7_1705. KEGG R03236.
- 2 H(+) + D-tagatose 1,6-bisphosphate + CDP <=> CTP(3-) + D-tagatofuranose 6-phosphate(2-) in the intracellular. CTP:D-Tagatose 6-phosphate 1-phosphotransferase (EC 2.7.1.11), encoded by MS7_1705 or MS7_2216. KEGG R03237.
- 2 H(+) + D-tagatose 1,6-bisphosphate + IDP <=> ITP(3-) + D-tagatofuranose 6-phosphate(2-) in the intracellular. ITP:D-Tagatose 6-phosphate 1-phosphotransferase (EC 2.7.1.11), encoded by MS7_1705 or MS7_2216. KEGG R03239.
- D-tagatofuranose 6-phosphate(2-) <=> D-galactose 6-phosphate in the intracellular. D-Galactose 6-phosphate ketol-isomerase (EC 5.3.1.26), encoded by MS7_2217 or MS7_2218. KEGG R03240.
- H2O + lactose 6-phosphate <=> beta-D-glucose + D-galactose 6-phosphate in the intracellular. Lactose 6-phosphate 6-phosphogalactohydrolase (EC 3.2.1.85), encoded by MS7_2212. KEGG R03256, R06110.
- H(+) + alpha-D-glucose 6-phosphate(2-) + ADP <=> ATP + alpha-D-glucose in the intracellular. ATP:alpha-D-glucose 6-phosphotransferase (EC 2.7.1.1, 2.7.1.2), encoded by MS7_1564. KEGG R01786.
- H2O + alpha-D-glucose 6-phosphate(2-) <=> phosphate + alpha-D-glucose in the intracellular. alpha-D-Glucose 6-phosphate phosphohydrolase (EC 3.1.3.9), encoded by MS7_1564. KEGG R01788.
- 2 H(+) + galactitol 1-phosphate + Protein histidine <=> galactitol + Protein N(pi)-phospho-L-histidine in the intracellular. Protein-N(pai)-phosphohistidine:sugar N(pai)-phosphotransferase (EC 2.7.1.69), encoded by MS7_0233 or MS7_0234 or MS7_0235. KEGG R05570.
- 2 H(+) + lactose 6-phosphate + Protein histidine <=> lactose + Protein N(pi)-phospho-L-histidine in the intracellular. Protein-N(pai)-phosphohistidine:sugar N(pai)-phosphotransferase (EC 2.7.1.69), encoded by MS7_2213 or MS7_2214. KEGG R04393, R06237.
- D-tagatose 1,6-bisphosphate <=> D-glyceraldehyde 3-phosphate + glycerone phosphate in the intracellular. D-tagatose 1,6-bisphosphate D-glyceraldehyde-3-phosphate-lyase (glycerone-phosphate-forming) (EC 4.1.2.40), encoded by MS7_2215. KEGG R01069.
- stachyose + H2O <=> beta-D-fructofuranose + manninotriose in the intracellular. Stachyose fructohydrolase (EC 3.2.1.26), encoded by MS7_2052. KEGG R03635, R06101.
- sucrose + H2O <=> beta-D-fructofuranose + D-glucopyranose in the intracellular. sucrose glucohydrolase (EC 3.2.1.10, 3.2.1.20, 3.2.1.26, 3.2.1.48), encoded by MS7_1525. KEGG R00801, R06087.
- H2O + raffinose <=> melibiose + beta-D-fructofuranose in the intracellular. Raffinose fructohydrolase (EC 3.2.1.26), encoded by MS7_2052. KEGG R02410, R06100.
- UDP-D-glucose(2-) <=> UDP-alpha-D-galactose in the intracellular. UDP-glucose 4-epimerase (EC 5.1.3.2), encoded by MS7_0119 or MS7_0156. KEGG R00291.

Genes: MS7_2497, MS7_1564, MS7_2503, MS7_0233, MS7_0234, MS7_0235, MS7_2216, MS7_1705, MS7_2215, MS7_2212, MS7_2052, MS7_1525, MS7_2213, MS7_2214, MS7_0119, MS7_0156, MS7_2217, MS7_2218

Subsystem: Galactose metabolism